One subsystem of Latilactobacillus_sakei_ELA214391_testmultiplegenomes (TheMEMOLab/SalmonMicrobialGenomeAtlas_SMGA), a genome-scale metabolic model of Latilactobacillus sakei: 3 reactions and 2 genes.
The model file names no subsystems; reactions are grouped by the subsystem or pathway that their identifiers have in BiGG, VMH, KEGG or MetaCyc, so a group may be only a fragment of its pathway.

reaction | equation | compartment | EC | gene rule | PMID
D fructose 6 phosphate D erythrose 4 phosphate lyase adding phosphate acetyl phosphate forming | Phosphate + D-Fructose 6-phosphate <-> H2O + Acetyl phosphate + D-Erythrose 4-phosphate | cytosol | 4.1.2.22 | Latilactobacillus_sakei_ELA214391__testmultiplegenomes.RAST.CDS.321 | -
Sedoheptulose 1 7 bisphosphate D glyceraldehyde 3 phosphate lyase | Sedoheptulose 1,7-bisphosphate <-> D-Erythrose 4-phosphate + Dihydroxyacetone phosphate | cytosol | 4.1.2.-, 4.1.2.13 | Latilactobacillus_sakei_ELA214391__testmultiplegenomes.RAST.CDS.1640 | -
Sedoheptulose 1 7 bisphosphate 1 phosphohydrolase | H2O + Sedoheptulose 1,7-bisphosphate -> Phosphate + Sedoheptulose 7-phosphate | cytosol | 3.1.3.11, 3.1.3.37 | unknown gene | -

Genes: Latilactobacillus_sakei_ELA214391__testmultiplegenomes.RAST.CDS.321, Latilactobacillus_sakei_ELA214391__testmultiplegenomes.RAST.CDS.1640

Subsystem: Carbon fixation in photosynthetic organisms